De Novo Triacylglycerol Biosynthesis TG(a-21:0/18:0/22:0) (PW147912)

Organism: Mus musculus
Category: Metabolic
Propagated by homology from PW038983

Reactions among these elements:
1. Dihydroxyacetone phosphate + NADH => Glycerol 3-phosphate + NAD; enzyme: Glycerol-3-phosphate dehydrogenase [NAD(+)], cytoplasmic (Gpd1)
2. Anteisoheneicosanoyl-CoA + Glycerol 3-phosphate => Coenzyme A + LysoPA(a-21:0/0:0); enzyme: Glycerol-3-phosphate acyltransferase (Gpam)
3. LysoPA(a-21:0/0:0) + Stearoyl-CoA => Coenzyme A + PA(a-21:0/18:0); enzyme: 1-Acyl-sn-glycerol-3-phosphate acyltransferase (Agpat2)
4. PA(a-21:0/18:0) + Water => DG(a-21:0/18:0/0:0) + Phosphate; enzyme: Phosphatidate phosphatase (Lpin1)
5. DG(a-21:0/18:0/0:0) + Docosanoyl-CoA => TG(a-21:0/18:0/22:0) + Coenzyme A; enzyme: Diacylglycerol O-acyltransferase

Proteins:
Glycerol-3-phosphate dehydrogenase [NAD(+)], cytoplasmic (Gpd1, P13707)

Metabolites:
Anteisoheneicosanoyl-CoA; Coenzyme A; DG(a-21:0/18:0/0:0); Dihydroxyacetone phosphate; Docosanoyl-CoA; Glycerol 3-phosphate; Hydrogen Ion; LysoPA(a-21:0/0:0); NAD; NADH; PA(a-21:0/18:0); Phosphate; Stearoyl-CoA; TG(a-21:0/18:0/22:0); Water

Description:
A triglyceride (TG, triacylglycerol, TAG, or triacylglyceride) is an ester derived from glycerol and three fatty acids. Triglycerides are the main constituents of body fat in humans and other animals, as well as vegetable fat. They are also present in the blood to enable the bidirectional transference of adipose fat and blood glucose from the liver, and are a major component of human skin oils. (Wikipedia) De novo biosynthesis of triglycerides is also known as the phosphatidic acid pathway, and it is mainly associated with the liver and adipose tissue. All membrane-localized enzymes are coloured dark green in the image. First, dihydroxyacetone phosphate (or glycerone phosphate) from glycolysis is used by the cytosolic enzyme glycerol-3-phosphate dehydrogenase [NAD(+)] to synthesize sn-glycerol 3-phosphate. Second, the mitochondrial outer membrane enzyme glycerol-3-phosphate acyltransferase esterifies an acyl-group to the sn-1 position of sn-glycerol 3-phosphate to form 1-acyl-sn-glycerol 3-phosphate (lysophosphatidic acid or LPA). The next three steps are localized to the endoplasmic reticulum membrane. The enzyme 1-acyl-sn-glycerol-3-phosphate acyltransferase converts LPA into phosphatidic acid (1,2-diacyl-sn-glycerol 3-phosphate) by esterifying an acyl-group to the sn-2 position of the glycerol backbone. Next, magnesium-dependent phosphatidate phosphatase catalyzes the conversion of phosphatidic acid into diacylglycerol. Last, the enzyme diacylglycerol O-acyltransferase synthesizes triacylglycerol from diacylglycerol and a fatty acyl-CoA.